AGORA2 Staphylococcus aureus subsp aureus M809, a genome-scale metabolic model of Staphylococcus aureus subsp aureus M809: subsystems with one or two reactions

Polycyclic aromatic hydrocarbon degradation
- 1-Hydroxy-2-naphthoate + 2 proton + Nicotinamide adenine dinucleotide - reduced + O2 → 1,2-Naphthalenediol + Carbon dioxide + Water + Nicotinamide adenine dinucleotide in the cytosol. Salicylate hydroxylase (EC 1.14.13.1), encoded by SAZG_RS15020.
- proton + Nicotinamide adenine dinucleotide - reduced + O2 + Salicylic acid, o-Hydroxybenzoic acid → Catechol + Carbon dioxide + Water + Nicotinamide adenine dinucleotide in the cytosol. salicylate,NADH:oxygen oxidoreductase (1-hydroxylating, decarboxylating) (EC 1.14.13.1), encoded by SAZG_RS15020.

Benzoate degradation
- 2-Hydroxymuconate ⇌ 4-Oxalocrotonate in the cytosol. 4-oxalocrotonate tautomerase (EC 5.3.2.6), encoded by SAZG_RS10185.

Vitamin B6 metabolism
- Water + O-Phospho-4-hydroxy-L-threonine → 4-Hydroxy-L-threonine + hydrogenphosphate in the cytosol. 4-Hydroxy-L-threonine synthase (EC 4.2.3.1), encoded by SAZG_RS10025.
- Glyceraldehyde 3-phosphate + L-glutamine + D-ribulose 5-phosphate(2-) → L-glutamate + 3 Water + proton + hydrogenphosphate + Pyridoxal 5-phosphate in the cytosol. Pyridoxine biosynthesis glutamine amidotransferase (EC 2.4.2.-), encoded by SAZG_RS06360 or SAZG_RS06355.

Aminobenzoate degradation
- 4-nitrophenyl phosphate(2-) + Water → proton + hydrogenphosphate + 4-Hydroxynitrobenzene, p-Nitrophenol in the cytosol. 4-Nitrophenyl phosphate phosphohydrolase (EC 3.1.3.1, 3.1.3.2, 3.1.3.41), encoded by SAZG_RS16580.
- Benzamide + Water → benzoate + Ammonium in the cytosol. Acylamide aminohydrolase (EC 3.5.1.4), encoded by SAZG_RS13715.

Methane metabolism
- formaldehyde + D-ribulose 5-phosphate(2-) ⇌ D-arabino-6-Phospho-hex-3-ulose in the cytosol. D-arabino-3-Hexulose 6-phosphate formaldehyde-lyase (EC 4.1.2.43), encoded by SAZG_RS06605.
- D-arabino-6-Phospho-hex-3-ulose ⇌ D-Fructose 6-phosphate in the cytosol. 6-phospho-3-hexuloisomerase (EC 5.3.1.27), encoded by SAZG_RS06610.

Oxidative phosphorylation
- 4 proton [cytosol] + 0.5 O2 [cytosol] + Ubiquinol-8 [cytosol] → Water [cytosol] + 4 proton [extracellular space] + Ubiquinone-8 [cytosol]. Cytochrome Cbb3 oxidase (Ubiquinol) (EC 1.10.3.10), encoded by 585157.3.645_10.peg or 585157.3.646_9.peg or 585157.3.647_11.peg or 585157.3.648_12.peg.
- Water + Diphosphate → proton + 2 hydrogenphosphate in the cytosol. Inorganic Diphosphatase (EC 3.6.1.1), encoded by SAZG_RS10935.

tRNA Charging
- L-Glutamyl-tRNA(Glu) + proton + Nicotinamide adenine dinucleotide phosphate - reduced → L-Glutamate 1-semialdehyde + Nicotinamide adenine dinucleotide phosphate + tRNA (Glu) in the cytosol. glutamyl-tRNA reductase (EC 1.2.1.70), encoded by SAZG_RS12205.
- ATP + L-glutamate + tRNA (Glu) → AMP + L-Glutamyl-tRNA(Glu) + Diphosphate in the cytosol. Glutamyl-tRNA synthetase (EC 6.1.1.17), encoded by SAZG_RS06400.

Miscellaneous
- Carbon dioxide + Water ⇌ proton + Bicarbonate in the cytosol. Carboxylic Acid Dissociation (EC 4.2.1.1), no gene assigned.

Selenoamino acid metabolism
- Water + selenomethionine ⇌ 2-Oxobutanoate + Methaneselenol + Ammonium in the cytosol. Cystathionine Gamma-Lyase (EC 4.4.1.1), encoded by 585157.3.101.peg.

Biosynthesis of siderophore group nonribosomal peptides
- Water + Isochorismate → 2,3-Dihydro-2,3-dihydroxybenzoate + Pyruvate in the cytosol. isochorismatase (EC 3.3.2.1), encoded by SAZG_RS16675.

Nitrogen metabolism
- Nicotinamide adenine dinucleotide - reduced + 2 Nitric oxide + 2 O2 → proton + Nicotinamide adenine dinucleotide + 2 Nitrate in the cytosol. nitric oxide dioxygenase (EC 1.14.12.17), encoded by 585157.3.2643_88.peg.
- Nicotinamide adenine dinucleotide phosphate - reduced + 2 Nitric oxide + 2 O2 → proton + Nicotinamide adenine dinucleotide phosphate + 2 Nitrate in the cytosol. nitric oxide dioxygenase (EC 1.14.12.17), encoded by 585157.3.2643_88.peg.

Lipoate metabolism
- ATP + Lipoate ⇌ lipoyl-AMP(1-) + Diphosphate in the cytosol. RE1944 (EC 2.3.1.65), encoded by SAZG_RS18350 or SAZG_RS08535.

Sulfur metabolism
- 5 proton + 3 Nicotinamide adenine dinucleotide phosphate - reduced + Sulfite → 3 Water + Hydrogen sulfide + 3 Nicotinamide adenine dinucleotide phosphate in the cytosol. sulfite reductase (NADPH2) (EC 1.8.1.2), encoded by 585157.3.2300_15.peg or 585157.3.2301_15.peg.
- proton + Nicotinamide adenine dinucleotide phosphate - reduced + Oxidized thioredoxin ⇌ Nicotinamide adenine dinucleotide phosphate + Reduced thioredoxin in the cytosol. Thioredoxin reductase (EC 1.8.1.9), encoded by SAZG_RS07585 or SAZG_RS15380 or SAZG_RS10745.

Others
- Water + Peptide-L-methionine + Oxidized thioredoxin ⇌ Peptide-L-methionine (R)-S-oxide + Reduced thioredoxin in the cytosol. Peptide-methionine thioredoxin-disulfide S-oxidoreductase, encoded by SAZG_RS0104655.